One subsystem of blankName (saracardoso/Metabolic_Models), a genome-scale metabolic model of Homo sapiens: 29 reactions and 23 genes.

reaction | equation | compartment | EC | gene rule | PMID
MAR01945 | H+ + NADPH + O2 + pregnenolone -> 17alpha-hydroxypregnenolone + H2O + NADP+ | endoplasmic reticulum | 1.14.99.9 | CYP17A1 | - Closed in the default model.
MAR01960 | 17alpha-hydroxypregnenolone + NADPH + O2 -> acetate + dehydroepiandrosterone + H2O + NADP+ | endoplasmic reticulum | 1.14.99.- | CYP17A1 or BCO2 | 7578007, 10049998, 7578007, 10049998 Closed in the default model.
MAR01968 | dehydroepiandrosterone + NAD+ -> 5-androstene-3,17-dione + H+ + NADH | endoplasmic reticulum | 1.1.1.145 | HSD3B1 or HSD3B2 | -
MAR01971 | 5-androstene-3,17-dione + H+ + NAD+ -> 4-androstene-3,17-dione + NADH | endoplasmic reticulum | 5.3.3.1 | HSD3B1 or HSD3B2 | 2243100, 9536209
MAR01974 | 4-androstene-3,17-dione + H+ + NADPH -> NADP+ + testosterone | endoplasmic reticulum | 1.1.1.62, 1.1.1.64 | HSD17B6 or HSD17B2 or HSD17B1 or HSD17B3 or HSD17B7 or HSD17B12 or AKR1C3 or HSD17B11 or HSD17B8 | 10049998 Closed in the default model.
MAR01977 | H+ + NADPH + testosterone -> 5-alpha-dihydrotestosterone + NADP+ | endoplasmic reticulum | 1.3.1.22 | SRD5A3 or SRD5A1 or SRD5A2 | 2339109, 1944596, 9208814, 17986282, 9536209 Closed in the default model.
MAR02015 | 4-androstene-3,17-dione + H+ + NADPH -> 5alpha-androstane-3,17-dione + NADP+ | endoplasmic reticulum | 1.3.1.22 | SRD5A3 or SRD5A1 or SRD5A2 | - Closed in the default model.
MAR02017 | 5alpha-androstane-3,17-dione + H+ + NADH -> androsterone + NAD+ | endoplasmic reticulum | 1.1.1.209, 1.1.1.213, 1.1.1.50 | AKR1C2 or AKR1C1 or AKR1C3 or AKR1C4 | - Closed in the default model.
MAR02019 | 5alpha-androstane-3,17-dione + H+ + NADPH -> androsterone + NADP+ | endoplasmic reticulum | 1.1.1.209, 1.1.1.213, 1.1.1.50 | AKR1C2 or AKR1C1 or AKR1C3 or AKR1C4 | -
MAR02020 | androsterone sulfate + H2O <-> androsterone + H+ + sulfate | cytosol | 3.1.6.2 | STS | 2969800
MAR02025 | 5-alpha-dihydrotestosterone + H+ + sulfate <-> 5alpha-dihydrotestosterone-sulfate + H2O | cytosol | 3.1.6.2 | STS | 11886493
MAR01944 | H+ + NADPH + O2 + pregnenolone -> 17alpha-hydroxypregnenolone + H2O + NADP+ | cytosol | 1.14.99.9 | CYP17A1 | 10406467
MAR01958 | 17alpha-hydroxypregnenolone + 2 H+ + 2 NADPH + O2 -> acetaldehyde + dehydroepiandrosterone + 2 H2O + 2 NADP+ | cytosol | 4.1.2.30 | CYP17A1 | 10406467, 9536209 Closed in the default model.
MAR01967 | dehydroepiandrosterone + NAD+ -> 5-androstene-3,17-dione + H+ + NADH | cytosol | 1.1.1.145 | HSD3B1 or HSD3B2 | -
MAR01970 | 5-androstene-3,17-dione + H+ + NAD+ -> 4-androstene-3,17-dione + NADH | cytosol | 5.3.3.1 | HSD3B1 or HSD3B2 | 2243100, 9536209
MAR01973 | 4-androstene-3,17-dione + H+ + NADPH -> NADP+ + testosterone | cytosol | 1.1.1.62, 1.1.1.64 | HSD17B6 or HSD17B2 or HSD17B1 or HSD17B3 or HSD17B7 or HSD17B12 or AKR1C3 or HSD17B11 or HSD17B8 | 2197970, 8547185, 8075637, 9536209, 10049998 Closed in the default model.
MAR01976 | H+ + NADPH + testosterone -> 5-alpha-dihydrotestosterone + NADP+ | cytosol | 1.3.1.22 | SRD5A3 or SRD5A1 or SRD5A2 | 2339109, 1944596, 9208814, 17986282, 9536209 Closed in the default model.
MAR01978 | 5-alpha-dihydrotestosterone + H+ + NADPH <-> 5alpha-androstane-3alpha,17beta-diol + NADP+ | cytosol | 1.1.1.50 | AKR1C4 | 11134149, 10487690
MAR02014 | 4-androstene-3,17-dione + H+ + NADPH <-> 5alpha-androstane-3,17-dione + NADP+ | cytosol | 1.3.1.3, 1.3.99.6 | AKR1D1 | -
MAR02016 | 5alpha-androstane-3,17-dione + H+ + NADH -> androsterone + NAD+ | cytosol | 1.1.1.209, 1.1.1.213, 1.1.1.50 | AKR1C2 or AKR1C1 or AKR1C3 or AKR1C4 | - Closed in the default model.
MAR02018 | 5alpha-androstane-3,17-dione + H+ + NADPH -> androsterone + NADP+ | cytosol | 1.1.1.209, 1.1.1.213, 1.1.1.50 | AKR1C2 or AKR1C1 or AKR1C3 or AKR1C4 | - Closed in the default model.
MAR01969 | dehydroepiandrosterone + PAPS -> dehydroepiandrosterone sulfate + H+ + PAP | cytosol | 2.8.2.4 | SULT1E1 | 7589785, 10049998 Closed in the default model.
MAR01959 | 17alpha-hydroxypregnenolone + NADPH + O2 -> acetate + dehydroepiandrosterone + H2O + NADP+ | cytosol | 1.14.99.- | CYP17A1 or BCO2 | 7578007, 10049998, 7578007, 10049998 Closed in the default model.
MAR01962 | 17alpha-hydroxypregnenolone + PAPS -> 17alpha-hydroxypregnenolone sulfate + H+ + PAP | cytosol | 2.8.2.2 | SULT2B1 | 1606923, 10049998
MAR01963 | 17alpha-hydroxypregnenolone sulfate + H2O -> 17alpha-hydroxypregnenolone + H+ + sulfate | cytosol | 3.1.6.2 | STS | 1606923, 10049998
MAR01982 | 17alpha-hydroxypregnenolone + NAD+ -> H+ + NADH + pregn-5-ene-3,20-dione-17-ol | cytosol | 1.1.1.145 | HSD3B1 or HSD3B2 | 2243100, 2770297, 1944309, 12832414 Closed in the default model.
MAR01983 | pregn-5-ene-3,20-dione-17-ol -> 17alpha-hydroxyprogesterone | cytosol | 5.3.3.1 | HSD3B1 or HSD3B2 | 2243100 Closed in the default model.
MAR01952 | PAPS + pregnenolone -> H+ + PAP + pregnenolone sulfate | cytosol | 2.8.2.2 | SULT2B1 | -
MAR01953 | H2O + pregnenolone sulfate -> H+ + pregnenolone + sulfate | cytosol | 3.1.6.2 | STS | 10049998, 1606923

Genes: CYP17A1, SULT2B1, STS, BCO2, HSD3B1, HSD3B2, SULT1E1, HSD17B6, HSD17B2, HSD17B1, HSD17B3, HSD17B7, HSD17B12, AKR1C3, HSD17B11, HSD17B8, SRD5A3, SRD5A1, SRD5A2, AKR1C4, AKR1D1, AKR1C2, AKR1C1

Subsystem: Androgen metabolism